One subsystem of AGORA2 Romboutsia nov ERR1022375, a genome-scale metabolic model of Romboutsia nov ERR1022375, version 2.01: 16 reactions and 27 genes.

1. Deoxyribokinase, EC 2.7.1.15
   ATP + 2-deoxy-D-ribose => 2-deoxy-D-ribose 5-phosphate(2-) + ADP + H+  (cytosol)
   Genes: ERR1022375.contigs.RAST.CDS.2096 or ERR1022375.contigs.RAST.CDS.2594

2. 2-Deoxy-D-ribose-5-phosphate acetaldehyde-lyase, EC 4.1.2.4
   2-deoxy-D-ribose 5-phosphate(2-) <=> Acetaldehyde + Glyceraldehyde 3-phosphate  (cytosol)
   Genes: ERR1022375.contigs.RAST.CDS.1896 or ERR1022375.contigs.RAST.CDS.1121 or ERR1022375.contigs.RAST.CDS.2449

3. 2-dehydro-3-deoxy-D-gluconate-6-phosphate, EC 4.1.2.14
   2-Dehydro-3-deoxy-D-gluconate 6-phosphate <=> Glyceraldehyde 3-phosphate + Pyruvate  (cytosol)
   Genes: (ERR1022375.contigs.RAST.CDS.2084 or ERR1022375.contigs.RAST.CDS.1929 or ERR1022375.contigs.RAST.CDS.2862) and (ERR1022375.contigs.RAST.CDS.2862 or ERR1022375.contigs.RAST.CDS.2084 or ERR1022375.contigs.RAST.CDS.1929)

4. Transaldolase, EC 2.2.1.2
   Glyceraldehyde 3-phosphate + Sedoheptulose 7-phosphate <=> D-Erythrose 4-phosphate + D-Fructose 6-phosphate  (cytosol)
   Genes: ERR1022375.contigs.RAST.CDS.2735 or ERR1022375.contigs.RAST.CDS.307 or ERR1022375.contigs.RAST.CDS.1902 or ERR1022375.contigs.RAST.CDS.2271

5. Sedoheptulose 1,7-bisphosphate D-glyceraldehyde-3-phosphate-lyase, EC 4.1.2.13
   Sedoheptulose 1,7-bisphosphate <=> Dihydroxyacetone phosphate + D-Erythrose 4-phosphate  (cytosol)
   Genes: ERR1022375.contigs.RAST.CDS.1636

6. Transketolase, EC 2.2.1.1
   D-Erythrose 4-phosphate + D-xylulose 5-phosphate(2-) <=> D-Fructose 6-phosphate + Glyceraldehyde 3-phosphate  (cytosol)
   Genes: ERR1022375.contigs.RAST.CDS.2270 or (ERR1022375.contigs.RAST.CDS.1901 or ERR1022375.contigs.RAST.CDS.613) or (ERR1022375.contigs.RAST.CDS.612 or ERR1022375.contigs.RAST.CDS.1900)

7. Transketolase, EC 2.2.1.1
   alpha-D-Ribose 5-phosphate + D-xylulose 5-phosphate(2-) <=> Glyceraldehyde 3-phosphate + Sedoheptulose 7-phosphate  (cytosol)
   Genes: ERR1022375.contigs.RAST.CDS.2270 or (ERR1022375.contigs.RAST.CDS.613 or ERR1022375.contigs.RAST.CDS.1901) or (ERR1022375.contigs.RAST.CDS.1900 or ERR1022375.contigs.RAST.CDS.612)

8. ATPSedoheptulose 7-phosphate 1-phosphotransferase, EC 2.7.1.11
   ATP + Sedoheptulose 7-phosphate => ADP + H+ + Sedoheptulose 1,7-bisphosphate  (cytosol)
   Genes: ERR1022375.contigs.RAST.CDS.864 or ERR1022375.contigs.RAST.CDS.2272

9. 2-Deoxy-D-Ribose 1-Phosphate 1, 5-Phosphomutase Ec:5.4.2.7
   2-Deoxy-D-ribose 1-phosphate <=> 2-deoxy-D-ribose 5-phosphate(2-)  (cytosol)
   Genes: ERR1022375.contigs.RAST.CDS.2966 or ERR1022375.contigs.RAST.CDS.1897

10. Phosphopentomutase, EC 5.4.2.-, 5.4.2.2, 5.4.2.7
   alpha-D-Ribose 1-phosphate <=> alpha-D-Ribose 5-phosphate  (cytosol)
   Genes: ERR1022375.contigs.RAST.CDS.2966 or ERR1022375.contigs.RAST.CDS.1897

11. Phosphoribosylpyrophosphate Synthetase, EC 2.7.6.1
   ATP + alpha-D-Ribose 5-phosphate <=> AMP + H+ + 5-Phospho-alpha-D-ribose 1-diphosphate  (cytosol)
   Genes: ERR1022375.contigs.RAST.CDS.553

12. Ribose-5-Phosphate Isomerase, EC 5.3.1.6
   alpha-D-Ribose 5-phosphate <=> D-ribulose 5-phosphate(2-)  (cytosol)
   Genes: ERR1022375.contigs.RAST.CDS.594 or ERR1022375.contigs.RAST.CDS.2274

13. Ribulose 5-Phosphate 3-Epimerase, EC 5.1.3.1
   D-ribulose 5-phosphate(2-) <=> D-xylulose 5-phosphate(2-)  (cytosol)
   Genes: ERR1022375.contigs.RAST.CDS.2914

14. Ribokinase, EC 2.7.1.15
   ATP + D-ribose => ADP + H+ + alpha-D-Ribose 5-phosphate  (cytosol)
   Genes: ERR1022375.contigs.RAST.CDS.2594 or ERR1022375.contigs.RAST.CDS.2096

15. D-Ribulokinase, EC 2.7.1.47
   ATP + D-ribulose => ADP + H+ + D-ribulose 5-phosphate(2-)  (cytosol)
   Genes: ERR1022375.contigs.RAST.CDS.2266

16. L-ribulokinase (L-ribulose), EC 2.7.1.16
   ATP + L-Ribulose => ADP + H+ + L-Ribulose 5-phosphate  (cytosol)
   Genes: ERR1022375.contigs.RAST.CDS.2266

Subsystem: Pentose phosphate pathway